One subsystem of SRR9205655.asm1 (Gibbons-Lab/2021_microbiome_course_data), a genome-scale metabolic model of an organism or community that the file does not name: 8 reactions and 7 genes.
The model file names no subsystems; reactions are grouped by the subsystem or pathway that their identifiers have in BiGG, VMH, KEGG or MetaCyc, so a group may be only a fragment of its pathway.

- H+ + Pyruvate + Thiamine diphosphate -> CO2 + Hydroxy ethyl Thiamin diphosphate in the cytosol. Acetolactate synthase (EC 2.2.1.6), encoded by k141_17_30.
- FADH2 + Menaquinone 7 -> FAD + Menaquinol 7 in the cytosol. FADH2 dehydrogenase (menaquinone 7 as acceptor), encoded by k141_102_26.
- Isocitrate + NADP+ <-> H+ + NADPH + Oxalosuccinate in the cytosol. Isocitrate:NADP+ oxidoreductase (decarboxylating), encoded by k141_118_237.
- H+ + Oxalosuccinate -> 2-Oxoglutarate + CO2 in the cytosol. Oxalosuccinate carboxy-lyase (2-oxoglutarate-forming), encoded by k141_118_237.
- ATP + Sedoheptulose 7-phosphate -> ADP + Sedoheptulose 1,7-bisphosphate + H+ in the cytosol. Phosphofructokinase (s7p), encoded by k141_118_229.
- H2O + Menaquinone 7 + Pyruvate -> Acetate + CO2 + Menaquinol 7 in the cytosol. Pyruvate:menaquinone oxidoreductase, encoded by k141_20_42.
- Acetate + ATP + CoA -> Acetyl-CoA + AMP + Diphosphate in the cytosol. Acetyl-CoA synthetase, encoded by k141_70_30.
- FAD + 2 H+ + Menaquinone 7 + Succinate -> FADH2 + Fumarate + Menaquinol 7 in the cytosol. Succinate dehydrogenase dehydrogenase (menaquinone 8 as acceptor), encoded by k141_27_95.

Subsystem: Energy Production and Conversion